filtered-Reactions.tbl (DriesClose/Validation-PaRMMoSaHN): trehalose degradation V
Organism: an organism or community that the file does not name
4 reactions and 3 genes.

- beta-D-Glucose + ATP => H+ + ADP + beta-D-Glucose 6-phosphate in the cytosol. ATP:beta-D-glucose 6-phosphotransferase (EC 2.7.1.1, 2.7.1.2), encoded by MAHDIM_11645.
- Phosphate + TRHL => D-Glucose + Glucose-1-phosphate in the cytosol. alpha,alpha-trehalose:phosphate alpha-D-glucosyltransferase (EC 2.4.1.231), encoded by MAHDIM_02780 or MAHDIM_09445.
- D-Glucose + ATP => H+ + ADP + D-glucose-6-phosphate in the cytosol. ATP:D-glucose 6-phosphotransferase (EC 2.7.1.1, 2.7.1.2), encoded by MAHDIM_11645.
- ATP + ALPHA-D-GLUCOSE => H+ + ADP + 6-O-phosphonato-alpha-D-glucopyranose in the cytosol. ATP:alpha-D-glucose 6-phosphotransferase (EC 2.7.1.1, 2.7.1.2), encoded by MAHDIM_11645.